Path2Models BMID000000142416: Glycine, serine and threonine metabolism
Organism: Listeria monocytogenes FSL R2-561
19 reactions and 32 genes.
The model assigns no subsystems; reactions are grouped by the KEGG pathway of their KEGG reaction, so a group may be only a fragment of its pathway. Arrows are two-way because the pipeline did not curate directions.

1. ATP:L-aspartate 4-phosphotransferase, EC 2.7.2.4
   ATP + L-aspartate(1-) ⇌ 4-phosphonato-L-aspartic acid(2-) + ADP  (intracellular)
   Genes: LMKG_00779 or LMKG_03040 or LMKG_03118
   KEGG R00480

2. L-Aspartate-4-semialdehyde:NADP+ oxidoreductase (phosphorylating), EC 1.2.1.11
   H(+) + 4-phosphonato-L-aspartic acid(2-) + NADPH ⇌ L-aspartate 4-semialdehyde + NADP(+) + phosphate  (intracellular)
   Genes: LMKG_00778
   KEGG R02291

3. L-Homoserine:NAD+ oxidoreductase, EC 1.1.1.3
   H(+) + NADH(2-) + L-aspartate 4-semialdehyde ⇌ L-homoserine zwitterion + NAD(+)  (intracellular)
   Genes: LMKG_02483
   KEGG R01773

4. ATP:L-homoserine O-phosphotransferase, EC 2.7.1.39
   H(+) + O-phosphonato-L-homoserine(2-) + ADP ⇌ ATP + L-homoserine zwitterion  (intracellular)
   Genes: LMKG_02485
   KEGG R01771

5. L-homoserine:NADP+ oxidoreductase, EC 1.1.1.3
   H(+) + L-aspartate 4-semialdehyde + NADPH ⇌ L-homoserine zwitterion + NADP(+)  (intracellular)
   Genes: LMKG_02483
   KEGG R01775

6. 3-Phospho-D-glycerate:NAD+ 2-oxidoreductase, EC 1.1.1.95
   H(+) + NADH(2-) + 3-phospho-hydroxypyruvate ⇌ 3-phospho-D-glycerate + NAD(+)  (intracellular)
   Genes: LMKG_02007
   KEGG R01513

7. 2-Phospho-D-glycerate 2,3-phosphomutase, EC 5.4.2.1, 5.4.2.4
   3-phospho-D-glycerate ⇌ 2-phospho-D-glycerate  (intracellular)
   Genes: LMKG_00104 or LMKG_00982 or LMKG_01338 or LMKG_01339 or LMKG_01379 or LMKG_02384 or LMKG_02680 or LMKG_03150
   KEGG R01518

8. ATP:(R)-glycerate 3-phosphotransferase, EC 2.7.1.31
   H(+) + 3-phospho-D-glycerate + ADP ⇌ D-glycerate + ATP  (intracellular)
   Genes: LMKG_01998 or LMKG_02102
   KEGG R01514

9. dihydrolipoylprotein:NAD+ oxidoreductase, EC 1.8.1.4
   H(+) + NADH(2-) + lipoylprotein ⇌ dihydrolipoylprotein + NAD(+)  (intracellular)
   Genes: LMKG_00847 or LMKG_01867
   KEGG R03815

10. S-aminomethyldihydrolipoylprotein:(6S)-tetrahydrofolate aminomethyltransferase (ammonia-forming), EC 2.1.2.10
   NH4(+) + dihydrolipoylprotein + (6R)-5,10-methylenetetrahydrofolate ⇌ (6S)-5,6,7,8-tetrahydrofolate + S(8)-aminomethyldihydrolipoylprotein  (intracellular)
   Genes: LMKG_00870 or LMKG_02492
   KEGG R04125

11. glycine:lipoylprotein oxidoreductase (decarboxylating and acceptor-aminomethylating), EC 1.4.4.2
   CO(2) + S(8)-aminomethyldihydrolipoylprotein ⇌ glycine + lipoylprotein  (intracellular)
   Genes: LMKG_00868 or LMKG_00869
   KEGG R03425

12. 5,10-Methylenetetrahydrofolate:glycine hydroxymethyltransferase, EC 2.1.2.1
   (6R)-5,10-methylenetetrahydrofolate + H2O + glycine ⇌ L-serine + (6S)-5,6,7,8-tetrahydrofolate  (intracellular)
   Genes: LMKG_02492 or LMKG_00870
   KEGG R00945

13. L-serine ammonia-lyase, EC 4.2.1.13, 4.3.1.15, 4.3.1.17, 4.3.1.19
   NH4(+) + pyruvate ⇌ L-serine  (intracellular)
   Genes: LMKG_00525 or LMKG_00526 or LMKG_00336
   KEGG R00220

14. L-serine hydro-lyase [adding 1-C-(indol-3-yl)glycerol 3-phosphate; L-tryptophan and glyceraldehyde-3-phosphate-forming], EC 4.2.1.20
   H2O + D-glyceraldehyde 3-phosphate + L-tryptophan zwitterion ⇌ L-serine + (1S,2R)-1-C-(indol-3-yl)glycerol 3-phosphate(2-)  (intracellular)
   Genes: LMKG_00572 or LMKG_00573
   KEGG R02722

15. L-Serine:glyoxylate aminotransferase, EC 2.6.1.45
   L-serine + glyoxylate ⇌ glycine + 3-hydroxypyruvate  (intracellular)
   Genes: LMKG_02492
   KEGG R00588

16. 3-Phosphoserine:2-oxoglutarate aminotransferase, EC 2.6.1.52
   2-oxoglutarate + O-phospho-L-serine ⇌ 3-phospho-hydroxypyruvate + L-glutamate  (intracellular)
   Genes: LMKG_02006
   KEGG R04173

17. L-threonine ammonia-lyase (2-oxobutanoate-forming), EC 4.3.1.19
   NH4(+) + 2-oxobutanoate ⇌ L-threonine zwitterion  (intracellular)
   Genes: LMKG_00336
   KEGG R00996

18. O-phospho-L-homoserine phosphate-lyase (adding water;L-threonine-forming), EC 4.2.3.1, 4.2.99.2
   O-phosphonato-L-homoserine(2-) + H2O ⇌ L-threonine zwitterion + phosphate  (intracellular)
   Genes: LMKG_02484
   KEGG R01466

19. Trimethylaminoacetate:L-homosysteine S-methyltransferase, EC 2.1.1.5
   homocysteine zwitterion + betaine ⇌ N,N-dimethylglycine zwitterion + L-methionine zwitterion  (intracellular)
   Genes: LMKG_02956 or LMKG_02959
   KEGG R02821

Genes: LMKG_00104, LMKG_00982, LMKG_01338, LMKG_01339, LMKG_01379, LMKG_02384, LMKG_02680, LMKG_03150, LMKG_01998, LMKG_02102, LMKG_02007, LMKG_00779, LMKG_03040, LMKG_03118, LMKG_02006, LMKG_02492, LMKG_00870, LMKG_00336, LMKG_02484, LMKG_00778, LMKG_00525, LMKG_00526, LMKG_02485, LMKG_00868, LMKG_00869, LMKG_02483, LMKG_00847, LMKG_01867, LMKG_00572, LMKG_00573, LMKG_02956, LMKG_02959